One subsystem of akk_GCF_018847155.1 (Zhangjyfree/fast-mic-manuscript), a genome-scale metabolic model of an organism or community that the file does not name: 71 reactions and 9 genes.

reaction | equation | compartment | EC | gene rule | PMID
Dodecanoyl-[acyl-carrier protein]:malonyl-CoA C-acyltransferase(decarboxylating, oxoacyl- and enoyl-reducing) | H+ + NADH + (2E)-Dodecenoyl-[acp] => NAD + Dodecanoyl-ACP | cytosol | 2.3.1.85, 2.3.1.86 | NZ_CP072024_1_1147 or NZ_CP072024_1_1687 or NZ_CP072024_1_1827 | -
dodecanoyl-[acyl-carrier-protein]:malonyl-[acyl-carrier-protein] C-acyltransferase (decarboxylating) | H+ + Dodecanoyl-ACP + Malonyl-acyl-carrierprotein- => CO2 + 3-oxotetradecanoyl-acp + ACP | cytosol | 2.3.1.179, 2.3.1.41 | NZ_CP072024_1_1147 or NZ_CP072024_1_1687 or NZ_CP072024_1_376 | -
(3R)-3-Hydroxytetradecanoyl-[acyl-carrier-protein]:NADP+ oxidoreductase | NADP + HMA <=> H+ + NADPH + 3-oxotetradecanoyl-acp | cytosol | 2.3.1.85, 2.3.1.86 | NZ_CP072024_1_1147 or NZ_CP072024_1_1687 | -
Dodecanoyl-[acyl-carrier-protein] hydrolase | H2O + Dodecanoyl-ACP => H+ + ACP + ddca | cytosol | 3.1.2.21 | NZ_CP072024_1_2017 or NZ_CP072024_1_633 or NZ_CP072024_1_645 or NZ_CP072024_1_855 | -
(3R)-3-Hydroxybutanoyl-[acyl-carrier-protein] hydro-lyase | (R)-3-Hydroxybutanoyl-[acyl-carrier protein] => H2O + But-2-enoyl-[acyl-carrier protein] | cytosol | 4.2.1.59 | NZ_CP072024_1_2092 | -
Butyryl-[acyl-carrier protein]:malonyl-CoA C-acyltransferase(decarboxylating, oxoacyl- and enoyl-reducing) | H+ + NADH + But-2-enoyl-[acyl-carrier protein] => NAD + Butyryl-ACP | cytosol | 2.3.1.85, 2.3.1.86 | NZ_CP072024_1_1147 or NZ_CP072024_1_1687 or NZ_CP072024_1_1827 | -
butyryl-[acyl-carrier protein]:malonyl-[acyl-carrier-protein] C-acyltransferase (decarboxylating) | H+ + Butyryl-ACP + Malonyl-acyl-carrierprotein- => CO2 + 3-Oxohexanoyl-[acp] + ACP | cytosol | 2.3.1.179, 2.3.1.41 | NZ_CP072024_1_1147 or NZ_CP072024_1_1687 or NZ_CP072024_1_376 | -
(3R)-3-Hydroxyhexanoyl-[acyl-carrier-protein]:NADP+ oxidoreductase | NADP + D-3-Hydroxyhexanoyl-[acp] <=> H+ + NADPH + 3-Oxohexanoyl-[acp] | cytosol | 2.3.1.85, 2.3.1.86 | NZ_CP072024_1_1147 or NZ_CP072024_1_1687 | -
3-hydroxyacyl-[acyl-carrier-protein] dehydratase (n-C4:0) | (R)-3-Hydroxyacyl-[acyl-carrier protein] <=> H2O + But-2-enoyl-[acyl-carrier protein] | cytosol | 4.2.1.59 | NZ_CP072024_1_2092 | -
(3R)-3-Hydroxybutanoyl-[acyl-carrier-protein] hydro-lyase | D-3-Hydroxyhexanoyl-[acp] <=> H2O + (2E)-Hexenoyl-[acp] | cytosol | 2.3.1.85, 2.3.1.86 | NZ_CP072024_1_1147 or NZ_CP072024_1_1687 or NZ_CP072024_1_2092 | -
Hexanoyl-[acyl-carrier protein]:malonyl-CoA C-acyltransferase(decarboxylating, oxoacyl- and enoyl-reducing) | H+ + NADH + (2E)-Hexenoyl-[acp] => NAD + Hexanoyl-ACP | cytosol | 2.3.1.85, 2.3.1.86 | NZ_CP072024_1_1147 or NZ_CP072024_1_1687 or NZ_CP072024_1_1827 | -
hexanoyl-[acyl-carrier protein]:malonyl-[acyl-carrier-protein] C-acyltransferase (decarboxylating) | H+ + Hexanoyl-ACP + Malonyl-acyl-carrierprotein- => CO2 + 3-oxooctanoyl-acp + ACP | cytosol | 2.3.1.179, 2.3.1.41 | NZ_CP072024_1_1147 or NZ_CP072024_1_1687 or NZ_CP072024_1_376 | -
(3R)-3-Hydroxyoctanoyl-[acyl-carrier-protein]:NADP+ oxidoreductase | NADP + (R)-3-Hydroxyoctanoyl-[acyl-carrier protein] <=> H+ + NADPH + 3-oxooctanoyl-acp | cytosol | 2.3.1.85, 2.3.1.86 | NZ_CP072024_1_1147 or NZ_CP072024_1_1687 | -
(3R)-3-Hydroxypalmitoyl-[acyl-carrier-protein] hydro-lyase | R-3-hydroxypalmitoyl-acyl-carrierprotein- <=> H2O + (2E)-Hexadecenoyl-[acp] | cytosol | 2.3.1.85, 2.3.1.86 | NZ_CP072024_1_1147 or NZ_CP072024_1_1687 or NZ_CP072024_1_2092 | -
Hexadecanoyl-[acyl-carrier protein]:malonyl-CoA C-acyltransferase(decarboxylating, oxoacyl- and enoyl-reducing) | H+ + NADH + (2E)-Hexadecenoyl-[acp] => NAD + hexadecanoyl-acp | cytosol | 2.3.1.85, 2.3.1.86 | NZ_CP072024_1_1147 or NZ_CP072024_1_1687 or NZ_CP072024_1_1827 | -
trans hexadecenoyl-[acp] reductase | H+ + NADH + (2E)-Hexadecenoyl-[acp] => NAD + Palmitoyl-ACP | cytosol | 1.3.1.9 | NZ_CP072024_1_1827 | -
(3R)-3-Hydroxybutanoyl-[acyl-carrier-protein] hydro-lyase | (R)-3-Hydroxyoctanoyl-[acyl-carrier protein] => H2O + (2E)-Octenoyl-[acp] | cytosol | 2.3.1.85, 2.3.1.86 | NZ_CP072024_1_1147 or NZ_CP072024_1_1687 or NZ_CP072024_1_2092 | -
Octanoyl-[acyl-carrier protein]:malonyl-CoA C-acyltransferase(decarboxylating, oxoacyl- and enoyl-reducing) | H+ + NADH + (2E)-Octenoyl-[acp] => NAD + Octanoyl-ACP | cytosol | 2.3.1.85, 2.3.1.86 | NZ_CP072024_1_1147 or NZ_CP072024_1_1687 or NZ_CP072024_1_1827 | -
Octanoyl-[acyl-carrier protein]:malonyl-[acyl-carrier-protein] C-acyltransferase (decarboxylating) | H+ + Octanoyl-ACP + Malonyl-acyl-carrierprotein- => CO2 + 3-oxodecanoyl-acp + ACP | cytosol | 2.3.1.179, 2.3.1.41 | NZ_CP072024_1_1147 or NZ_CP072024_1_1687 or NZ_CP072024_1_376 | -
(3R)-3-Hydroxydecanoyl-[acyl-carrier-protein]:NADP+ oxidoreductase | H+ + NADPH + 3-oxodecanoyl-acp => NADP + (R)-3-Hydroxydecanoyl-[acyl-carrier protein] | cytosol | 2.3.1.85, 2.3.1.86 | NZ_CP072024_1_1147 or NZ_CP072024_1_1687 | -
(3R)-3-Hydroxybutanoyl-[acyl-carrier-protein] hydro-lyase | (R)-3-Hydroxydecanoyl-[acyl-carrier protein] <=> H2O + (2E)-Decenoyl-[acp] | cytosol | 2.3.1.85, 2.3.1.86 | NZ_CP072024_1_1147 or NZ_CP072024_1_1687 or NZ_CP072024_1_2092 | -
Decanoyl-[acyl-carrier protein]:malonyl-CoA C-acyltransferase(decarboxylating, oxoacyl- and enoyl-reducing) | H+ + NADH + (2E)-Decenoyl-[acp] => NAD + Decanoyl-ACP | cytosol | 2.3.1.85, 2.3.1.86 | NZ_CP072024_1_1147 or NZ_CP072024_1_1687 or NZ_CP072024_1_1827 | -
Decanoyl-[acyl-carrier protein]:malonyl-[acyl-carrier-protein] C-acyltransferase (decarboxylating) | H+ + Decanoyl-ACP + Malonyl-acyl-carrierprotein- => CO2 + 3-oxododecanoyl-acp + ACP | cytosol | 2.3.1.179, 2.3.1.41 | NZ_CP072024_1_1147 or NZ_CP072024_1_1687 or NZ_CP072024_1_376 | -
(3R)-3-Hydroxydodecanoyl-[acyl-carrier-protein]:NADP+ oxidoreductase | NADP + D-3-Hydroxydodecanoyl-[acp] <=> H+ + NADPH + 3-oxododecanoyl-acp | cytosol | 2.3.1.85, 2.3.1.86 | NZ_CP072024_1_1147 or NZ_CP072024_1_1687 | -
fatty-acyl-ACP hydrolase | H2O + Decanoyl-ACP => H+ + ACP + Decanoate | cytosol | 3.1.2.14 | - | -
fatty-acyl-ACP hydrolase | H2O + Octanoyl-ACP => H+ + ACP + octanoate | cytosol | 3.1.2.14 | - | -
(3R)-3-Hydroxypalmitoyl-[acyl-carrier-protein] hydro-lyase | HMA <=> H2O + (2E)-Tetradecenoyl-[acp] | cytosol | 2.3.1.85, 2.3.1.86 | NZ_CP072024_1_1147 or NZ_CP072024_1_1687 or NZ_CP072024_1_2092 | -
Tetradecanoyl-[acyl-carrier protein]:malonyl-CoA C-acyltransferase(decarboxylating, oxoacyl- and enoyl-reducing) | H+ + NADH + (2E)-Tetradecenoyl-[acp] => NAD + Myristoyl-ACP | cytosol | 2.3.1.85, 2.3.1.86 | NZ_CP072024_1_1147 or NZ_CP072024_1_1687 or NZ_CP072024_1_1827 | -
Tetradecanoyl-[acyl-carrier protein]:malonyl-[acyl-carrier-protein] C-acyltransferase (decarboxylating) | H+ + Myristoyl-ACP + Malonyl-acyl-carrierprotein- => CO2 + 3-oxohexadecanoyl-acp + ACP | cytosol | 2.3.1.179, 2.3.1.41 | NZ_CP072024_1_1147 or NZ_CP072024_1_1687 or NZ_CP072024_1_376 | -
(3R)-3-Hydroxypalmitoyl-[acyl-carrier-protein]:NADP+ oxidoreductase | NADP + R-3-hydroxypalmitoyl-acyl-carrierprotein- <=> H+ + NADPH + 3-oxohexadecanoyl-acp | cytosol | 2.3.1.85, 2.3.1.86 | NZ_CP072024_1_1147 or NZ_CP072024_1_1687 | -
fatty-acyl-ACP hydrolase | H2O + Myristoyl-ACP => H+ + ACP + Myristic acid | cytosol | 3.1.2.14 | - | -
(3R)-3-Hydroxybutanoyl-[acyl-carrier protein]:NADP+ oxidoreductase | NADP + (R)-3-Hydroxybutanoyl-[acyl-carrier protein] <=> H+ + NADPH + Acetoacetyl-ACP | cytosol | 2.3.1.85, 2.3.1.86 | NZ_CP072024_1_1147 or NZ_CP072024_1_1687 | -
Acyl-[acyl-carrier-protein]:malonyl-[acyl-carrier-protein] C-acyltransferase (decarboxylating) | H+ + Malonyl-acyl-carrierprotein- + Acetyl-ACP => CO2 + Acetoacetyl-ACP + ACP | cytosol | 2.3.1.179, 2.3.1.41 | NZ_CP072024_1_1147 or NZ_CP072024_1_1687 or NZ_CP072024_1_376 | -
4-methyl-3-oxo-hexanoyl-ACP:NADP+ oxidoreductase | H+ + NADPH + 4-methyl-3-oxo-hexanoyl-ACP <=> NADP + 4-methyl-3-hydroxy-hexanoyl-ACP | cytosol | 1.1.1.100 | - | -
6-methyl-3-oxo-octanoyl-ACP:NADP+ oxidoreductase | H+ + NADPH + 6-methyl-3-oxo-octanoyl-ACP <=> NADP + 6-methyl-3-hydroxy-octanoyl-ACP | cytosol | 1.1.1.100 | - | -
8-methyl-3-oxo-decanoyl-ACP:NADP+ oxidoreductase | H+ + NADPH + 8-methyl-3-oxo-decanoyl-ACP <=> NADP + 8-methyl-3-hydroxy-decanoyl-ACP | cytosol | 1.1.1.100 | - | -
10-methyl-3-oxo-dodecanoyl-ACP:NADP+ oxidoreductase | H+ + NADPH + 10-methyl-3-oxo-dodecanoyl-ACP <=> NADP + 10-methyl-3-hydroxy-dodecanoyl-ACP | cytosol | 1.1.1.100 | - | -
12-methyl-3-oxo-tetra-decanoyl-ACP:NADP+ oxidoreductase | H+ + NADPH + 12-methyl-3-oxo-tetra-decanoyl-ACP <=> NADP + 12-methyl-3-hydroxy-tetra-decanoyl-ACP | cytosol | 1.1.1.100 | - | -
14-methyl-3-oxo-hexa-decanoyl-ACP:NADP+ oxidoreductase | H+ + NADPH + 14-methyl-3-oxo-hexa-decanoyl-ACP <=> NADP + 14-methyl-3-hydroxy-hexa-decanoyl-ACP | cytosol | 1.1.1.100 | - | -
5-methyl-3-oxo-hexanoyl-ACP:NADP+ oxidoreductase | H+ + NADPH + 5-methyl-3-oxo-hexanoyl-ACP <=> NADP + 5-methyl-3-hydroxy-hexanoyl-ACP | cytosol | 1.1.1.100 | - | -
7-methyl-3-oxo-octanoyl-ACP:NADP+ oxidoreductase | H+ + NADPH + 7-methyl-3-oxo-octanoyl-ACP <=> NADP + 7-methyl-3-hydroxy-octanoyl-ACP | cytosol | 1.1.1.100 | - | -
9-methyl-3-oxo-decanoyl-ACP:NADP+ oxidoreductase | H+ + NADPH + 9-methyl-3-oxo-decanoyl-ACP <=> NADP + 9-methyl-3-hydroxy-decanoyl-ACP | cytosol | 1.1.1.100 | - | -
11-methyl-3-oxo-dodecanoyl-ACP:NADP+ oxidoreductase | H+ + NADPH + 11-methyl-3-oxo-dodecanoyl-ACP <=> NADP + 11-methyl-3-hydroxy-dodecanoyl-ACP | cytosol | 1.1.1.100 | - | -
13-methyl-3-oxo-tetra-decanoyl-ACP:NADP+ oxidoreductase | H+ + NADPH + 13-methyl-3-oxo-tetra-decanoyl-ACP <=> NADP + 13-methyl-3-hydroxy-tetra-decanoyl-ACP | cytosol | 1.1.1.100 | - | -
15-methyl-3-oxo-hexa-decanoyl-ACP:NADP+ oxidoreductase | H+ + NADPH + 15-methyl-3-oxo-hexa-decanoyl-ACP <=> NADP + 15-methyl-3-hydroxy-hexa-decanoyl-ACP | cytosol | 1.1.1.100 | - | -
4-methyl-3-oxo-pentanoyl-ACP:NADP+ oxidoreductase | H+ + NADPH + 4-methyl-3-oxo-pentanoyl-ACP <=> NADP + 4-methyl-3-hydroxy-pentanoyl-ACP | cytosol | 1.1.1.100 | - | -
6-methyl-3-oxo-heptanoyl-ACP:NADP+ oxidoreductase | H+ + NADPH + 6-methyl-3-oxo-heptanoyl-ACP <=> NADP + 6-methyl-3-hydroxy-heptanoyl-ACP | cytosol | 1.1.1.100 | - | -
8-methyl-3-oxo-nonanoyl-ACP:NADP+ oxidoreductase | H+ + NADPH + 8-methyl-3-oxo-nonanoyl-ACP <=> NADP + 8-methyl-3-hydroxy-nonanoyl-ACP | cytosol | 1.1.1.100 | - | -
10-methyl-3-oxo-undecanoyl-ACP:NADP+ oxidoreductase | H+ + NADPH + 10-methyl-3-oxo-undecanoyl-ACP <=> NADP + 10-methyl-3-hydroxy-undecanoyl-ACP | cytosol | 1.1.1.100 | - | -
12-methyl-3-oxo-tridecanoyl-ACP:NADP+ oxidoreductase | H+ + NADPH + 12-methyl-3-oxo-tridecanoyl-ACP <=> NADP + 12-methyl-3-hydroxy-tridecanoyl-ACP | cytosol | 1.1.1.100 | - | -
14-methyl-3-oxo-pentadecanoyl-ACP:NADP+ oxidoreductase | H+ + NADPH + 14-methyl-3-oxo-pentadecanoyl-ACP <=> NADP + 14-methyl-3-hydroxy-pentadecanoyl-ACP | cytosol | 1.1.1.100 | - | -
3-Hydroxyoctodecanoyl-ACP:NADP+ oxidoreductase | H+ + NADPH + 3-Oxooctodecanoyl-ACP <=> NADP + 3-Hydroxyoctodecanoyl-ACP | cytosol | 1.1.1.100 | - | -
acyl-[acyl-carrier-protein]:NAD+ oxidoreductase | H+ + NADH + trans-2,3-Dehydroacyl-[acyl-carrier protein] => NAD + Acyl-[acyl-carrier protein] | cytosol | 1.3.1.9 | NZ_CP072024_1_1827 | -
(3R)-3-Hydroxypalmitoyl-[acyl-carrier protein] hydro-lyase | R-3-hydroxypalmitoyl-acyl-carrierprotein- <=> H2O + 2-Hexadecenoyl-[acyl-carrier protein] | cytosol | 4.2.1.59 | NZ_CP072024_1_2092 | -
rxn07579 | H+ + NADH + (2E)-Octadecenoyl-[acp] => NAD + Stearoyl-[acyl-carrier protein] | cytosol | 1.3.1.9 | NZ_CP072024_1_1827 | -
RXN-9548 | H2O + Stearoyl-[acyl-carrier protein] => H+ + ACP + ocdca | cytosol | 3.1.2.14 | - | -
3-oxoacyl-[acyl-carrier-protein] reductase (n-C12:1) | H+ + NADPH + 3-oxo-cis-dodec-5-enoyl-[acyl-carrier protein] <=> NADP + (R)-3-hydroxy-cis-dodec-5-enoyl-[acyl-carrier protein] | cytosol | 1.1.1.100 | - | -
3-hydroxyacyl-[acyl-carrier-protein] dehydratase (n-C12:1) | (R)-3-hydroxy-cis-dodec-5-enoyl-[acyl-carrier protein] => H2O + trans-3-cis-5-dodecenoyl-[acyl-carrier protein] | cytosol | 4.2.1.59 | NZ_CP072024_1_2092 | -
enoyl-[acyl-carrier-protein] reductase (NADH) (n-C12:1) | H+ + NADH + trans-3-cis-5-dodecenoyl-[acyl-carrier protein] <=> NAD + cis-dodec-5-enoyl-[acyl-carrier protein] | cytosol | 1.3.1.9 | NZ_CP072024_1_1827 | -
3-oxoacyl-[acyl-carrier-protein] reductase (n-C14:1) | H+ + NADPH + 3-oxo-cis-myristol-7-eoyl-[acyl-carrier protein] <=> NADP + (R)-3-hydroxy-cis-myristol-7-eoyl-[acyl-carrier protein] | cytosol | 1.1.1.100 | - | -
3-hydroxyacyl-[acyl-carrier-protein] dehydratase (n-C14:1) | (R)-3-hydroxy-cis-myristol-7-eoyl-[acyl-carrier protein] => H2O + trans-3-cis-7-myristoleoyl-[acyl-carrier protein] | cytosol | 4.2.1.59 | NZ_CP072024_1_2092 | -
enoyl-[acyl-carrier-protein] reductase (NADH) (n-C14:1) | H+ + NADH + trans-3-cis-7-myristoleoyl-[acyl-carrier protein] <=> NAD + Tetradecenoyl-ACP | cytosol | 1.3.1.9 | NZ_CP072024_1_1827 | -
3-oxoacyl-[acyl-carrier-protein] reductase (n-C16:1) | H+ + NADPH + 3-oxo-cis-palm-9-eoyl-[acyl-carrier protein] <=> NADP + (R)-3-hydroxy-cis-palm-9-eoyl-[acyl-carrier protein] | cytosol | 1.1.1.100 | - | -
3-hydroxyacyl-[acyl-carrier-protein] dehydratase (n-C16:1) | (R)-3-hydroxy-cis-palm-9-eoyl-[acyl-carrier protein] => H2O + trans-3-cis-9-palmitoleoyl-[acyl-carrier protein] | cytosol | 4.2.1.59 | NZ_CP072024_1_2092 | -
enoyl-[acyl-carrier-protein] reductase (NADH) (n-C16:1) | H+ + NADH + trans-3-cis-9-palmitoleoyl-[acyl-carrier protein] <=> NAD + Hexadecenoyl-ACP | cytosol | 1.3.1.9 | NZ_CP072024_1_1827 | -
3-oxoacyl-[acyl-carrier-protein] reductase (n-C18:0) | H+ + NADPH + 3-Oxooctadecanoyl-[acyl-carrier protein] <=> NADP + R-3-Hydroxyoctadecanoyl-acyl-carrierprotein- | cytosol | 1.1.1.100 | - | -
3-hydroxyacyl-[acyl-carrier-protein] dehydratase (n-C18:0) | R-3-Hydroxyoctadecanoyl-acyl-carrierprotein- => H2O + trans-octadec-2-enoyl-[acyl-carrier protein] | cytosol | 4.2.1.59 | NZ_CP072024_1_2092 | -
3-oxoacyl-[acyl-carrier-protein] reductase (n-C18:1) | H+ + NADPH + 3-oxo-cis-vacc-11-enoyl-[acyl-carrier protein] <=> NADP + (R)-3-hydroxy-cis-vacc-11-enoyl-[acyl-carrier protein] | cytosol | 1.1.1.100 | - | -
3-hydroxyacyl-[acyl-carrier-protein] dehydratase (n-C18:1) | (R)-3-hydroxy-cis-vacc-11-enoyl-[acyl-carrier protein] => H2O + trans-3-cis-11-vacceoyl-[acyl-carrier protein] | cytosol | 4.2.1.59 | NZ_CP072024_1_2092 | -
enoyl-[acyl-carrier-protein] reductase (NADH) (n-C18:1) | H+ + NADH + trans-3-cis-11-vacceoyl-[acyl-carrier protein] <=> NAD + Octadecenoyl-ACP | cytosol | 1.3.1.9 | NZ_CP072024_1_1827 | -
fatty-acyl-ACP hydrolase | H2O + Octadecanoyl-ACP => H+ + ACP + ocdca | cytosol | 3.1.2.14 | - | -

Subsystem: cis-vaccenate biosynthesis